blankName (saracardoso/Metabolic_Models): Drug metabolism (part 1 of 4)
Organism: Homo sapiens
572 reactions and 55 genes.

1. uptake of 1-OH-midazolam-glucuronide into hepatocytes
   1'-OH-midazolam-glucuronide [extracellular] -> 1'-OH-midazolam-glucuronide [cytosol]
   Evidence: PMID 17498391 Closed in the default model.

2. beta oxidation of 3-S-hydroxy-pravastatin-CoA to tatranor-CoA derivative in hepatocytes, mitochondria, EC 1.3.99.-, 4.2.1.17, 1.1.1.211, 2.3.1.16
   2 CoA + 2 FAD + 2 H2O + 2 NAD+ + 3'-S-hydroxy-pravastatin-CoA -> 2 acetyl-CoA + 2 FADH2 + 2 H+ + 2 NADH + O2 + 3'-S-hydroxy-pravastatin-tetranor-CoA  (mitochondria)
   Genes: ACADVL or HADHA or HADHB
   Evidence: PMID 1680649

3. 3HPVSTETCOAitm
   3'-S-hydroxy-pravastatin-tetranor-CoA [mitochondria] <-> 3'-S-hydroxy-pravastatin-tetranor-CoA [cytosol]

4. 3HPVSTEThc
   H2O + 3'-S-hydroxy-pravastatin-tetranor-CoA -> CoA + H+ + 3'-S-hydroxy-pravastatin-tetranor  (cytosol)

5. efflux of 3-S-hydroxy-pravastatin-tetranor into bile
   ATP [cytosol] + H2O [cytosol] + 3'-S-hydroxy-pravastatin-tetranor [cytosol] -> ADP [cytosol] + H+ [cytosol] + Pi [cytosol] + 3'-S-hydroxy-pravastatin-tetranor [extracellular]
   Genes: ABCC2 or ABCB11 or ABCG2
   Evidence: PMID 16714062, 17177112 Closed in the default model.

6. exit of 3-S-hydroxy-pravastatin-tetranor into hepatic vein
   3'-S-hydroxy-pravastatin-tetranor [cytosol] <-> 3'-S-hydroxy-pravastatin-tetranor [extracellular]
   Evidence: PMID 1680649, 11192473, 9804052, 16714062, 18563955

7. formation of 3-methoxy-acetaminophen in hepatocytes
   SAM + 3-hydroxy-acetaminophen -> H+ + SAH + 3-methoxy-acetaminophen  (cytosol)
   Evidence: PMID 6705983, 3936286, 12418493 Closed in the default model.

8. sulphation of 3-methoxy-acetaminophen in hepatocytes
   PAPS + SAH + 3-methoxy-acetaminophen -> PAP + SAM + sulphate-conjugate-3-methoxy-acetaminophen  (cytosol)
   Evidence: PMID 1026559, 11215692 Closed in the default model.

9. efflux of sulphate-conjugate-3-methoxy-acetaminophen into hepatic vein
   ATP [cytosol] + H2O [cytosol] + sulphate-conjugate-3-methoxy-acetaminophen [cytosol] -> ADP [cytosol] + H+ [cytosol] + Pi [cytosol] + sulphate-conjugate-3-methoxy-acetaminophen [extracellular]
   Evidence: PMID 1026559, 11215692 Closed in the default model.

10. 3MEACMPitr
   3-methoxy-acetaminophen [cytosol] -> 3-methoxy-acetaminophen [endoplasmic reticulum] Closed in the default model.

11. glucuronidation of 3-methoxy-acetaminophen in hepatocytes, EC 2.4.1.17
   SAH + UDP-glucuronate + 3-methoxy-acetaminophen -> SAM + UDP + glucuronide-conjugate of 3-methoxy-acetaminophen  (endoplasmic reticulum)
   Genes: UGT1A6 or UGT1A9 or UGT1A1
   Evidence: PMID 1026559, 11215692 Closed in the default model.

12. efflux of 3-OH-acetaminophen into hepatic vein
   ATP [cytosol] + H2O [cytosol] + 3-hydroxy-acetaminophen [cytosol] -> ADP [cytosol] + H+ [cytosol] + Pi [cytosol] + 3-hydroxy-acetaminophen [extracellular]
   Evidence: PMID 1026559, 11215692 Closed in the default model.

13. oxidation of 3-alpha-iso-pravastatin to 5,6-epoxy-3-alpha-iso-pravastatin in hepatocytes, EC 1.14.13.-
   H+ + NADPH + O2 + 3-alpha-iso-pravastatin -> H2O + NADP+ + 5,6-epoxy-3-alpha-iso-pravastatin  (endoplasmic reticulum)
   Genes: CYP3A4
   Evidence: PMID 9929499, 1680649, 9804052, 11192474 Closed in the default model.

14. 56EPPVSitr
   5,6-epoxy-3-alpha-iso-pravastatin [endoplasmic reticulum] -> 5,6-epoxy-3-alpha-iso-pravastatin [cytosol] Closed in the default model.

15. efflux of 5,6-epoxy-3-alpha-iso-pravastatin into bile
   ATP [cytosol] + H2O [cytosol] + 5,6-epoxy-3-alpha-iso-pravastatin [cytosol] -> ADP [cytosol] + H+ [cytosol] + Pi [cytosol] + 5,6-epoxy-3-alpha-iso-pravastatin [extracellular]
   Genes: ABCC2 or ABCB11 or ABCG2
   Evidence: PMID 16714062, 17177112 Closed in the default model.

16. exit of 5,6-epoxy-3-alpha-iso-pravastatin into hepatic vein
   5,6-epoxy-3-alpha-iso-pravastatin [cytosol] -> 5,6-epoxy-3-alpha-iso-pravastatin [extracellular]
   Evidence: PMID 1680649, 11192473, 9804052, 16714062, 18563955 Closed in the default model.

17. exit of 5-hydroxy-fluvastatin-glucuronide into hepatic vein for excretion in urine
   5-hydroxy-fluvastatin-glucuronide [cytosol] -> 5-hydroxy-fluvastatin-glucuronide [extracellular]
   Evidence: PMID 8104114, 11368292 Closed in the default model.

18. conversion of 6-beta-carboxy simvastatin lactone to acid form, EC 3.1.1.2
   H2O + 6'-beta-carboxy-simvastatin-lactone form -> H+ + 6'-beta-carboxy-simvastatin-acid form  (cytosol)
   Genes: PON3
   Evidence: PMID 1976071, 9321523 Closed in the default model.

19. efflux of 6-beta-carboxy-simvastatin-acid form into bile
   ATP [cytosol] + H2O [cytosol] + 6'-beta-carboxy-simvastatin-acid form [cytosol] -> ADP [cytosol] + H+ [cytosol] + Pi [cytosol] + 6'-beta-carboxy-simvastatin-acid form [extracellular] Closed in the default model.

20. uptake of 6-beta-hydroxy-lovastatin by hepatocytes
   6'-beta-hydroxy-lovastatin lactone form [extracellular] <-> 6'-beta-hydroxy-lovastatin lactone form [cytosol]
   Evidence: PMID 16714062, 19785645

21. conversion of lactone form of 6-beta-hydroxy-lovastatin to acid form, EC 3.1.1.2
   H2O + 6'-beta-hydroxy-lovastatin lactone form -> H+ + 6'-beta-hydroxy-lovastatin-acid form  (cytosol)
   Genes: PON3
   Evidence: PMID 7905377

22. acid catalyzed rearrangement of 6-beta-hydroxy-lovastatin-acid form
   6'-beta-hydroxy-lovastatin-acid form -> 3'-hydroxy-iso-delta-4',5'-hydroxy acid form of lovastatin  (cytosol)
   Evidence: PMID 7905377

23. release of 3-hydroxy-iso-delta-4,5-hydroxy acid form of lovastatin into bile
   ATP [cytosol] + H2O [cytosol] + 3'-hydroxy-iso-delta-4',5'-hydroxy acid form of lovastatin [cytosol] -> ADP [cytosol] + H+ [cytosol] + Pi [cytosol] + 3'-hydroxy-iso-delta-4',5'-hydroxy acid form of lovastatin [extracellular]
   Genes: ABCB1

24. conversion of 6-beta-hydroxy-methyl simvastatin lactone to acid form, EC 3.1.1.2
   H2O + 6'-beta-hydroxy-methyl-simvastatin-lactone form -> H+ + 6'-beta-hydroxy-methyl-simvastatin-acid form  (cytosol)
   Genes: PON3
   Evidence: PMID 1976071, 9321523 Closed in the default model.

25. efflux of 6-beta-hydroxy-methyl-simvastatin-acid into bile
   ATP [cytosol] + H2O [cytosol] + 6'-beta-hydroxy-methyl-simvastatin-acid form [cytosol] -> ADP [cytosol] + H+ [cytosol] + Pi [cytosol] + 6'-beta-hydroxy-methyl-simvastatin-acid form [extracellular] Closed in the default model.

26. uptake of 6-exomethylene-lovastatin by hepatocytes
   6'-exomethylene-lovastatin lactone form [extracellular] <-> 6'-exomethylene-lovastatin lactone form [cytosol]
   Evidence: PMID 16714062, 19785645

27. conversion of lactone form of 6-exomethylene-lovastatin to acid form, EC 3.1.1.2
   H2O + 6'-exomethylene-lovastatin lactone form -> H+ + 6'-exomethylene-lovastatin-acid form  (cytosol)
   Genes: PON3
   Evidence: PMID 9929499, 15772423, 1929403

28. release of 6-exomethylene-lovastatin-acid form into bile
   ATP [cytosol] + H2O [cytosol] + 6'-exomethylene-lovastatin-acid form [cytosol] -> ADP [cytosol] + H+ [cytosol] + Pi [cytosol] + 6'-exomethylene-lovastatin-acid form [extracellular]
   Genes: ABCB1

29. exit of 6-hydroxy-fluvastatin-glucuronide into hepatic vein for excretion in urine
   6-hydroxy-fluvastatin-glucuronide [cytosol] -> 6-hydroxy-fluvastatin-glucuronide [extracellular]
   Evidence: PMID 8104114, 11368292 Closed in the default model.

30. efflux of 6-hydroxy-fluvastatin into bile for excretion into faeces
   ATP [cytosol] + H2O [cytosol] + 6-hydroxy-fluvastatin [cytosol] -> ADP [cytosol] + H+ [cytosol] + Pi [cytosol] + 6-hydroxy-fluvastatin [extracellular] Closed in the default model.

31. oxidation of 3-alpha-iso-pravastatin to 7-hydroxy-3-alpha-iso-pravastatin in hepatocytes, EC 1.14.13.-
   H+ + NADPH + O2 + 3-alpha-iso-pravastatin -> H2O + NADP+ + 7-hydroxy-3-alpha-iso-pravastatin  (endoplasmic reticulum)
   Genes: CYP3A4
   Evidence: PMID 9929499, 1680649, 9804052, 11192474 Closed in the default model.

32. 7HPVSitr
   7-hydroxy-3-alpha-iso-pravastatin [endoplasmic reticulum] -> 7-hydroxy-3-alpha-iso-pravastatin [cytosol] Closed in the default model.

33. efflux of 7-hydroxy-3-alpha-iso-pravastatin into bile
   ATP [cytosol] + H2O [cytosol] + 7-hydroxy-3-alpha-iso-pravastatin [cytosol] -> ADP [cytosol] + H+ [cytosol] + Pi [cytosol] + 7-hydroxy-3-alpha-iso-pravastatin [extracellular]
   Genes: ABCC2 or ABCB11 or ABCG2
   Evidence: PMID 16714062, 17177112 Closed in the default model.

34. exit of 7-hydroxy-3-alpha-iso-pravastatin into hepatic vein
   7-hydroxy-3-alpha-iso-pravastatin [cytosol] -> 7-hydroxy-3-alpha-iso-pravastatin [extracellular]
   Evidence: PMID 1680649, 11192473, 9804052, 16714062, 18563955 Closed in the default model.

35. uptake of allopurinol by the enterocytes
   H+ [extracellular] + allopurinol [extracellular] -> H+ [cytosol] + allopurinol [cytosol]
   Genes: SLC28A3
   Evidence: PMID 17655371 Closed in the default model.

36. oxidation of allopurinol to oxypurinol in hepatocytes, EC 1.17.3.2, 1.2.3.1
   H2O + O2 + allopurinol -> H2O2 + oxypurinol  (cytosol)
   Genes: AOX1 or XDH
   Evidence: PMID 17655371

37. conjugation of oxypurinol to oxypurinol-1-riboside
   oxypurinol + udp-ribose -> H+ + UDP + oxypurinol-1-riboside  (cytosol)
   Evidence: PMID 17655371 Closed in the default model.

38. release of oxypurinol-1-riboside into hepatic vein
   oxypurinol-1-riboside [cytosol] -> oxypurinol-1-riboside [extracellular]
   Evidence: PMID 17655371 Closed in the default model.

39. conjugation of oxypurinol to oxypurinol-7-riboside
   oxypurinol + udp-ribose -> H+ + UDP + oxypurinol-7-riboside  (cytosol)
   Evidence: PMID 17655371 Closed in the default model.

40. release of oxypurinol-7-riboside into hepatic vein
   oxypurinol-7-riboside [cytosol] -> oxypurinol-7-riboside [extracellular]
   Evidence: PMID 17655371 Closed in the default model.

41. release of oxypurinol into portal blood
   H+ [cytosol] + oxypurinol [cytosol] <-> H+ [extracellular] + oxypurinol [extracellular]
   Evidence: PMID 17655371

42. uptake of oxypurinol by hepatocytes
   oxypurinol [extracellular] -> oxypurinol [cytosol]
   Genes: SLC22A7
   Evidence: PMID 17655371 Closed in the default model.

43. uptake of allopurinol by the hepatocytes
   allopurinol [extracellular] <-> allopurinol [cytosol]
   Genes: SLC22A7
   Evidence: PMID 17655371

44. uptake of allopurinol by the enterocytes
   Na+ [extracellular] + allopurinol [extracellular] -> Na+ [cytosol] + allopurinol [cytosol]
   Genes: SLC28A2 or SLC28A1 or SLC28A3
   Evidence: PMID 14625347, 17722647 Closed in the default model.

45. efflux of AM1Ac-cyclosporine into hepatic vein
   AM1Ac (cyclosporine) [cytosol] -> AM1Ac (cyclosporine) [extracellular]
   Evidence: PMID 1788988, 8361996, 8595701, 3276417 Closed in the default model.

46. efflux of AM1c-glucuronide into bile
   ATP [cytosol] + H2O [cytosol] + AM1c-glucuronide (cyclosporine) [cytosol] -> ADP [cytosol] + H+ [cytosol] + Pi [cytosol] + AM1c-glucuronide (cyclosporine) [extracellular]
   Evidence: PMID 8361996, 8595701, 3276417, 1788988 Closed in the default model.

47. release of S-carboxy ibuprofen glucuronide into hepatic vein
   S-carboxy ibuprofen glucuronide [cytosol] -> S-carboxy ibuprofen glucuronide [extracellular]
   Evidence: PMID 9515184 Closed in the default model.

48. de-lactonization of cerivastatin-M31 to cerivastatin-M23 in hepatocytes
   H+ + H2O + SAH + cerivastatin-M31 -> SAM + cerivastatin-M23  (cytosol)
   Evidence: PMID 9172950, 11950779, 15801541 Closed in the default model.

49. efflux of cerivastatin-M23 into bile
   ATP [cytosol] + H2O [cytosol] + cerivastatin-M23 [cytosol] -> ADP [cytosol] + H+ [cytosol] + Pi [cytosol] + cerivastatin-M23 [extracellular]
   Genes: ABCG2 Closed in the default model.

50. exit of cerivastatin-M23 into hepatic vein
   cerivastatin-M23 [cytosol] -> cerivastatin-M23 [extracellular]
   Evidence: PMID 10976657 Closed in the default model.

51. exit of deoxy-fluvastatin-dinor into hepatic vein for excretion in urine
   deoxy-fluvastatin-dinor [cytosol] -> deoxy-fluvastatin-dinor [extracellular]
   Evidence: PMID 8104114, 11368292 Closed in the default model.

52. efflux of N-desisopropyl-fluvastatin into bile for excretion into faeces
   ATP [cytosol] + H2O [cytosol] + N-desisopropyl-fluvastatin [cytosol] -> ADP [cytosol] + H+ [cytosol] + Pi [cytosol] + N-desisopropyl-fluvastatin [extracellular] Closed in the default model.

53. efflux of 31-O-Desmethyl,19-Hydroxy,37, 39-Epoxy-tacrolimus into bile
   ATP [cytosol] + H2O [cytosol] + 31-O-Desmethyl,19-Hydroxy,37, 39-Epoxy-tacrolimus [cytosol] -> ADP [cytosol] + H+ [cytosol] + Pi [cytosol] + 31-O-Desmethyl,19-Hydroxy,37, 39-Epoxy-tacrolimus [extracellular]
   Evidence: PMID 10348790, 17965516, 12190331, 7534100 Closed in the default model.

54. exit of 31-O-Desmethyl,19-Hydroxy,37, 39-Epoxy-tacrolimus into hepatic vein
   31-O-Desmethyl,19-Hydroxy,37, 39-Epoxy-tacrolimus [cytosol] -> 31-O-Desmethyl,19-Hydroxy,37, 39-Epoxy-tacrolimus [extracellular]
   Evidence: PMID 10348790, 17965516, 12190331, 7534100 Closed in the default model.

55. exit of des-isopropyl-dihydro-fluvastatin-tetranor-glucuronide into hepatic vein for excretion in urine
   des-isopropyl-dihydro-fluvastatin-tetranor-glucuronide [cytosol] -> des-isopropyl-dihydro-fluvastatin-tetranor-glucuronide [extracellular]
   Evidence: PMID 8104114, 11368292 Closed in the default model.

56. exit of des-isopropyl-dihydro-fluvastatin-tetranor into hepatic vein for excretion in urine
   des-isopropyl-dihydro-fluvastatin-tetranor [cytosol] -> des-isopropyl-dihydro-fluvastatin-tetranor [extracellular]
   Evidence: PMID 8104114, 11368292 Closed in the default model.

57. efflux of glucuronide-conjugate of 3-methoxy-acetaminophen into hepatic vein
   ATP [cytosol] + H2O [cytosol] + glucuronide-conjugate of 3-methoxy-acetaminophen [cytosol] -> ADP [cytosol] + H+ [cytosol] + Pi [cytosol] + glucuronide-conjugate of 3-methoxy-acetaminophen [extracellular]
   Evidence: PMID 1026559, 11215692 Closed in the default model.

58. efflux of glucuronide-thiomethyl-acetaminophen conjugate into hepatic vein
   ATP [cytosol] + H2O [cytosol] + glucuronide-thiomethyl-acetaminophen conjugate [cytosol] -> ADP [cytosol] + H+ [cytosol] + Pi [cytosol] + glucuronide-thiomethyl-acetaminophen conjugate [extracellular]
   Evidence: PMID 1026559, 11215692 Closed in the default model.

59. uptake of ibuprofen-R into hepatocytes
   urate [cytosol] + ibuprofen-R [extracellular] -> urate [extracellular] + ibuprofen-R [cytosol]
   Evidence: PMID 9918568, 21389119, 10462545, 18309312, 12883891 Closed in the default model.

60. thioesterification of ibuprofen_R in hepatocytes, EC 6.2.1.3
   ATP + CoA + ibuprofen-R -> AMP + PPi + ibuprofen-CoA-R form  (cytosol)
   Genes: ACSL1
   Evidence: PMID 10725307, 1859831, 8381432, 18988084

61. chiral conversion of R to S form of iburpofen in hepatocytes, EC 5.1.99.4
   ibuprofen-CoA-R form <-> ibuprofen-CoA-S form  (cytosol)
   Genes: AMACR
   Evidence: PMID 8381432, 19949916

62. hydrolysis of ibuprofen-CoA in hepatocytes, EC 3.1.2.2, 3.1.2.27, 3.1.2.-
   H2O + ibuprofen-CoA-S form -> CoA + H+ + ibuprofen-S  (cytosol)
   Genes: ACOT8 or ACOT2 or ACOT11 or ACOT4
   Evidence: PMID 9299485 Closed in the default model.

63. biliary excretion of ibuprofen from hepatocytes
   ATP [cytosol] + H2O [cytosol] + ibuprofen-S [cytosol] -> ADP [cytosol] + H+ [cytosol] + Pi [cytosol] + ibuprofen-S [extracellular]
   Evidence: PMID 20032540 Closed in the default model.

64. uptake of ibuprofen-S into hepatocytes
   urate [cytosol] + ibuprofen-S [extracellular] -> urate [extracellular] + ibuprofen-S [cytosol]
   Evidence: PMID 9918568, 21389119, 10462545, 18309312, 12883891 Closed in the default model.

65. IBUP_Sitr
   ibuprofen-S [cytosol] -> ibuprofen-S [endoplasmic reticulum] Closed in the default model.

66. glucuronidation of ibuprofen in hepatocytes, EC 2.4.1.17
   UDP-glucuronate + ibuprofen-S -> UDP + ibuprofen acyl glucuronide  (endoplasmic reticulum)
   Genes: UGT2B7 or UGT1A9 or UGT1A3
   Evidence: PMID 21862693, 11154740, 10836148, 20926620 Closed in the default model.

67. IBUPGLUCitr
   ibuprofen acyl glucuronide [endoplasmic reticulum] -> ibuprofen acyl glucuronide [cytosol] Closed in the default model.

68. release of iboprofen acyl glucuronides into the portal blood
   ATP [cytosol] + H2O [cytosol] + ibuprofen acyl glucuronide [cytosol] -> ADP [cytosol] + H+ [cytosol] + Pi [cytosol] + ibuprofen acyl glucuronide [extracellular]
   Evidence: PMID 19889793 Closed in the default model.

69. uptake of ibuprofen acyl glucuronide into hepatocytes
   ibuprofen acyl glucuronide [extracellular] -> ibuprofen acyl glucuronide [cytosol] Closed in the default model.

70. oxidation of S-ibuprofen to 1-hydroxy ibuprofen, EC 1.14.13.-
   H+ + NADPH + O2 + ibuprofen-S -> H2O + NADP+ + 1-hydroxy S-ibuprofen  (endoplasmic reticulum)
   Genes: CYP2C9
   Evidence: PMID 12296989 Closed in the default model.

71. glucuronidation of 1-hydroxy ibuprofen, EC 2.4.1.17
   UDP-glucuronate + 1-hydroxy S-ibuprofen -> UDP + 1-hydroxy S-ibuprofen-glucuronide  (endoplasmic reticulum)
   Genes: UGT2B7 or UGT1A9 or UGT1A3
   Evidence: PMID 9515184 Closed in the default model.

72. 1HIBUPGLUitr
   1-hydroxy S-ibuprofen-glucuronide [endoplasmic reticulum] -> 1-hydroxy S-ibuprofen-glucuronide [cytosol] Closed in the default model.

73. release of 1-hydroxy S-ibuprofen-glucuronide into hepatic vein
   1-hydroxy S-ibuprofen-glucuronide [cytosol] -> 1-hydroxy S-ibuprofen-glucuronide [extracellular]
   Evidence: PMID 9515184 Closed in the default model.

74. 1HIBUP_Sitr
   1-hydroxy S-ibuprofen [endoplasmic reticulum] -> 1-hydroxy S-ibuprofen [cytosol] Closed in the default model.

75. release of 1-hydroxy-ibuprofen into hepatic vein
   1-hydroxy S-ibuprofen [cytosol] -> 1-hydroxy S-ibuprofen [extracellular]
   Evidence: PMID 9515184 Closed in the default model.

76. oxidation of S-ibuprofen to 2-hydroxy-ibuprofen in heaptocytes, EC 1.14.13.-, 1.14.14.1
   H+ + NADPH + O2 + ibuprofen-S -> H2O + NADP+ + 2-hydroxy-S-ibuprofen  (endoplasmic reticulum)
   Genes: CYP2C9 or CYP2C8 or CYP3A4 or CYP2C19
   Evidence: PMID 9296349, 12296989, 18787056 Closed in the default model.

77. glucuronidation of S-2-hydroxy ibuprofen, EC 2.4.1.17
   UDP-glucuronate + 2-hydroxy-S-ibuprofen -> UDP + 2-hydroxy S-ibuprofen-glucuronide  (endoplasmic reticulum)
   Genes: UGT2B7 or UGT1A9 or UGT1A3
   Evidence: PMID 9515184 Closed in the default model.

78. 2HIBUPGLUC_Sitr
   2-hydroxy S-ibuprofen-glucuronide [endoplasmic reticulum] -> 2-hydroxy S-ibuprofen-glucuronide [cytosol] Closed in the default model.

79. release of 2-hydroxy S-ibuprofen-glucuronide into hepatic vein
   2-hydroxy S-ibuprofen-glucuronide [cytosol] -> 2-hydroxy S-ibuprofen-glucuronide [extracellular]
   Evidence: PMID 9515184 Closed in the default model.

80. 2HIBUP_Sitr
   2-hydroxy-S-ibuprofen [endoplasmic reticulum] -> 2-hydroxy-S-ibuprofen [cytosol] Closed in the default model.

81. release of S-2-hydroxy-ibuprofen into hepatic vein
   2-hydroxy-S-ibuprofen [cytosol] -> 2-hydroxy-S-ibuprofen [extracellular]
   Evidence: PMID 9515184 Closed in the default model.

82. oxidation of S-ibuprofen to 3-hydroxy-ibuprofen in heaptocytes, EC 1.14.13.-, 1.14.14.1
   H+ + NADPH + O2 + ibuprofen-S -> H2O + NADP+ + 3-hydroxy S-ibuprofen  (endoplasmic reticulum)
   Genes: CYP2C9 or CYP2C8 or CYP3A4 or CYP2C19
   Evidence: PMID 9296349, 18787056 Closed in the default model.

83. glucuronidation of S-3-hydroxy ibuprofen, EC 2.4.1.17
   UDP-glucuronate + 3-hydroxy S-ibuprofen -> UDP + 3-hydroxy S-ibuprofen-glucuronide  (endoplasmic reticulum)
   Genes: UGT2B7 or UGT1A9 or UGT1A3
   Evidence: PMID 9515184 Closed in the default model.

84. 3HIBUPGLUC_Sitr
   3-hydroxy S-ibuprofen-glucuronide [endoplasmic reticulum] -> 3-hydroxy S-ibuprofen-glucuronide [cytosol] Closed in the default model.

85. release of 3-hydroxy S-ibuprofen-glucuronide into hepatic vein
   3-hydroxy S-ibuprofen-glucuronide [cytosol] -> 3-hydroxy S-ibuprofen-glucuronide [extracellular]
   Evidence: PMID 9515184 Closed in the default model.

86. 3HIBUP_Sitr
   3-hydroxy S-ibuprofen [endoplasmic reticulum] -> 3-hydroxy S-ibuprofen [cytosol] Closed in the default model.

87. release of S-3-hydroxy-ibuprofen into hepatic vein
   3-hydroxy S-ibuprofen [cytosol] -> 3-hydroxy S-ibuprofen [extracellular]
   Evidence: PMID 9515184 Closed in the default model.

88. oxidation of S-3-hydroxy ibuprofen to S-carboxy ibuprofen, EC 1.14.13.-
   O2 + 3-hydroxy S-ibuprofen -> H+ + H2O + S-carboxy ibuprofen  (cytosol)
   Genes: CYP2C9
   Evidence: PMID 9515184, 12296989, 9296349 Closed in the default model.

89. release of S-carboxy ibuprofen into hepatic vein
   S-carboxy ibuprofen [cytosol] -> S-carboxy ibuprofen [extracellular]
   Evidence: PMID 9515184 Closed in the default model.

90. CARIBUP_Sitr
   S-carboxy ibuprofen [cytosol] -> S-carboxy ibuprofen [endoplasmic reticulum] Closed in the default model.

91. glucuronidation of S-carboxy ibuprofen, EC 2.4.1.17
   UDP-glucuronate + S-carboxy ibuprofen -> UDP + S-carboxy ibuprofen glucuronide  (endoplasmic reticulum)
   Genes: UGT2B7 or UGT1A9 or UGT1A3
   Evidence: PMID 9515184 Closed in the default model.

92. passive diffusion of ibuprofen_S
   ibuprofen-S [extracellular] -> ibuprofen-S [cytosol]
   Evidence: PMID 20726987 Closed in the default model.

93. taurine conjugation of S-ibuprofen
   taurine + ibuprofen-CoA-S form -> CoA + H+ + taurine conjugate of S-ibuprofen  (cytosol)

94. release of taurine conjugate of S-ibuprofen into hepatic vein
   taurine conjugate of S-ibuprofen [cytosol] <-> taurine conjugate of S-ibuprofen [extracellular]
   Evidence: PMID 9515184

95. passive diffusion of ibuprofen_R
   ibuprofen-R [extracellular] <-> ibuprofen-R [cytosol]
   Evidence: PMID 20726987

96. IBUP_Ritr
   ibuprofen-R [cytosol] -> ibuprofen-R [endoplasmic reticulum] Closed in the default model.

97. oxidation of R-ibuprofen to 2-hydroxy-ibuprofen in heaptocytes, EC 1.14.13.-, 1.14.14.1
   H+ + NADPH + O2 + ibuprofen-R -> H2O + NADP+ + 2-hydroxy-R-ibuprofen  (endoplasmic reticulum)
   Genes: CYP2C9 or CYP2C8 or CYP3A4 or CYP2C19
   Evidence: PMID 9296349, 18787056 Closed in the default model.

98. 2HIBUP_Ritr
   2-hydroxy-R-ibuprofen [endoplasmic reticulum] -> 2-hydroxy-R-ibuprofen [cytosol] Closed in the default model.

99. release of R-2-hydroxy-ibuprofen into hepatic vein
   2-hydroxy-R-ibuprofen [cytosol] -> 2-hydroxy-R-ibuprofen [extracellular]
   Evidence: PMID 9515184 Closed in the default model.

100. oxidation of R-ibuprofen to 3-hydroxy-ibuprofen in heaptocytes, EC 1.14.13.-, 1.14.14.1
   H+ + NADPH + O2 + ibuprofen-R -> H2O + NADP+ + 3-hydroxy R-ibuprofen  (endoplasmic reticulum)
   Genes: CYP2C9 or CYP2C8 or CYP3A4 or CYP2C19
   Evidence: PMID 9296349, 18787056 Closed in the default model.

101. 3HIBUP_Ritr
   3-hydroxy R-ibuprofen [endoplasmic reticulum] -> 3-hydroxy R-ibuprofen [cytosol] Closed in the default model.

102. release of R-3-hydroxy-ibuprofen into hepatic vein
   3-hydroxy R-ibuprofen [cytosol] -> 3-hydroxy R-ibuprofen [extracellular]
   Evidence: PMID 9515184 Closed in the default model.

103. oxidation of R-3-hydroxy ibuprofen to R-carboxy ibuprofen, EC 1.14.13.-
   O2 + 3-hydroxy R-ibuprofen -> H+ + H2O + R-carboxy ibuprofen  (cytosol)
   Genes: CYP2C9
   Evidence: PMID 9515184, 12296989, 9296349 Closed in the default model.

104. release of R-carboxy ibuprofen into hepatic vein
   R-carboxy ibuprofen [cytosol] -> R-carboxy ibuprofen [extracellular]
   Evidence: PMID 9515184 Closed in the default model.

105. uptake of Losartan-E3174 into hepatocytes via diffusion
   Losartan-E3174/ losartan-M6 [extracellular] -> Losartan-E3174/ losartan-M6 [cytosol]
   Evidence: PMID 16029066 Closed in the default model.

106. efflux of Losartan-N1-glucuronide into hepatic vein
   Losartan-N1-glucuronide [cytosol] -> Losartan-N1-glucuronide [extracellular]
   Evidence: PMID 9918907, 16029066, 9518174, 1352222 Closed in the default model.

107. efflux of Losartan-M1 into hepatic vein
   Losartan-M1 [cytosol] -> Losartan-M1 [extracellular]
   Evidence: PMID 9918907, 16029066, 9518174, 1352222 Closed in the default model.

108. efflux of Losartan-M2 into hepatic vein
   Losartan-M2 [cytosol] -> Losartan-M2 [extracellular]
   Evidence: PMID 9918907, 16029066, 9518174, 1352222 Closed in the default model.

109. efflux of Losartan-M4 (glucuronide derivative) into hepatic vein
   Losartan-M4 (glucuronide derivative) [cytosol] -> Losartan-M4 (glucuronide derivative) [extracellular]
   Evidence: PMID 9918907, 16029066, 9518174, 1352222 Closed in the default model.

110. efflux of Losartan-M5 into hepatic vein
   Losartan-M5 [cytosol] -> Losartan-M5 [extracellular]
   Evidence: PMID 9918907, 16029066, 9518174, 1352222 Closed in the default model.

111. uptake of Losartan-N2-glucuronide / Losartan-M7 into hepatocytes via diffusion
   Losartan-N2-glucuronide / Losartan-M7 [extracellular] -> Losartan-N2-glucuronide / Losartan-M7 [cytosol]
   Evidence: PMID 16029066 Closed in the default model.

112. efflux of N-desmethyl-rosuvastatin into bile
   ATP [cytosol] + H2O [cytosol] + N-desmethyl-rosuvastatin [cytosol] -> ADP [cytosol] + H+ [cytosol] + Pi [cytosol] + N-desmethyl-rosuvastatin [extracellular]
   Genes: ABCG2 Closed in the default model.

113. oxidation of nifepine to nitropyridine metabolite in hepatocytes
   NADP+ + nifedipine -> H+ + NADPH + Nitropyridine metabolite of nifedipine  (cytosol)
   Evidence: PMID 3203042, 12814972, 3609112 Closed in the default model.

114. exit of nitropyridine metabolite of nifedipine into portal vein
   Nitropyridine metabolite of nifedipine [cytosol] <-> Nitropyridine metabolite of nifedipine [extracellular]
   Evidence: PMID 3203042

115. NFDNPYitr
   Nitropyridine metabolite of nifedipine [cytosol] <-> Nitropyridine metabolite of nifedipine [endoplasmic reticulum]

116. demethylation of nitropyridine metabolite of nifedipine in hepatocytes
   SAH + Nitropyridine metabolite of nifedipine -> SAM + acid metabolite of nifedipine  (endoplasmic reticulum)
   Evidence: PMID 3203042, 12814972, 3609112

117. oxidation of acid metabolite of nifedipine in hepatocytes, EC 1.14.13.-, 1.14.14.1
   H+ + NADPH + O2 + acid metabolite of nifedipine -> H2O + NADP+ + hydroxy metabolite of nifedipine  (endoplasmic reticulum)
   Genes: CYP3A5 or CYP3A4
   Evidence: PMID 3203042, 12814972, 3609112

118. NFDOHitr
   hydroxy metabolite of nifedipine [endoplasmic reticulum] <-> hydroxy metabolite of nifedipine [cytosol]

119. lactonization of hydroxy metabolite of nifedipine in hepatocytes
   H+ + hydroxy metabolite of nifedipine <-> H2O + lactone form of nifedipine  (cytosol)
   Evidence: PMID 3203042, 12814972, 3609112

120. exit of lactone form of nifedipine into portal vein
   lactone form of nifedipine [cytosol] <-> lactone form of nifedipine [extracellular]
   Evidence: PMID 3203042

121. exit of hydroxy metabolite of nifedipine into portal vein
   hydroxy metabolite of nifedipine [cytosol] -> hydroxy metabolite of nifedipine [extracellular]
   Evidence: PMID 3203042 Closed in the default model.

122. NFDACitr
   acid metabolite of nifedipine [endoplasmic reticulum] -> acid metabolite of nifedipine [cytosol] Closed in the default model.

123. exit of acid metabolite of nifedipine into portal vein
   acid metabolite of nifedipine [cytosol] -> acid metabolite of nifedipine [extracellular]
   Evidence: PMID 3203042 Closed in the default model.

124. efflux of pitavastatin-M3 into bile
   ATP [cytosol] + H2O [cytosol] + pitavastatin-M3 [cytosol] -> ADP [cytosol] + H+ [cytosol] + Pi [cytosol] + pitavastatin-M3 [extracellular]
   Genes: ABCG2 Closed in the default model.

125. efflux of rosuvastatin-5S-lactone into bile
   ATP [cytosol] + H2O [cytosol] + rosuvastatin-5S-lactone [cytosol] -> ADP [cytosol] + H+ [cytosol] + Pi [cytosol] + rosuvastatin-5S-lactone [extracellular]
   Genes: ABCG2 Closed in the default model.

126. conversion of lactone to open acid form of rosuvastatin, EC 3.1.1.81
   2 H2O + rosuvastatin-5S-lactone -> 2 H+ + rosuvastatin  (cytosol)
   Genes: PON3
   Evidence: PMID 14693307, 11256847, 22108655, 11950779, 15801541 Closed in the default model.

127. efflux of rosuvastatin by BCRP from the enterocytes into lumen
   ATP [cytosol] + H2O [cytosol] + rosuvastatin [cytosol] -> ADP [cytosol] + H+ [cytosol] + Pi [cytosol] + rosuvastatin [extracellular]
   Genes: ABCG2 Closed in the default model.

128. uptake of rosuvastatin by enterocytes
   HCO3- [cytosol] + rosuvastatin [extracellular] -> HCO3- [extracellular] + rosuvastatin [cytosol]
   Genes: SLCO1A2 or SLCO2B1 Closed in the default model.

129. uptake of 4-hydroxy-atorvastatin-lactone into hepatocytes
   HCO3- [cytosol] + 4-hydroxy-atorvastatin-lactone / para-hydroxy-atorvastatin lactone [extracellular] <-> HCO3- [extracellular] + 4-hydroxy-atorvastatin-lactone / para-hydroxy-atorvastatin lactone [cytosol]
   Genes: SLCO1B1 or SLCO2B1

130. conversion of 4-hydroxy-atorvastatin-lactone to its acid form in hepatocytes, EC 3.1.1.2
   H2O + 4-hydroxy-atorvastatin-lactone / para-hydroxy-atorvastatin lactone -> H+ + 4-hydroxy-atorvastatin-acid / para-hydroxy-atorvastatin acid  (cytosol)
   Genes: PON3
   Evidence: PMID 11038166, 14531725, 11950779 Closed in the default model.

131. efflux of 4-hydroxy-atorvastatin-acid into bile
   ATP [cytosol] + H2O [cytosol] + 4-hydroxy-atorvastatin-acid / para-hydroxy-atorvastatin acid [cytosol] -> ADP [cytosol] + H+ [cytosol] + Pi [cytosol] + 4-hydroxy-atorvastatin-acid / para-hydroxy-atorvastatin acid [extracellular]
   Genes: ABCC2 or ABCB1
   Evidence: PMID 17470524, 16258024 Closed in the default model.

132. uptake of 4-hydroxy-atorvastatin-acid into hepatocytes
   HCO3- [cytosol] + 4-hydroxy-atorvastatin-acid / para-hydroxy-atorvastatin acid [extracellular] -> HCO3- [extracellular] + 4-hydroxy-atorvastatin-acid / para-hydroxy-atorvastatin acid [cytosol]
   Genes: SLCO1B1 or SLCO2B1 Closed in the default model.

133. efflux of 4-hydroxy-atorvastatin-acid into portal blood
   4-hydroxy-atorvastatin-acid / para-hydroxy-atorvastatin acid [cytosol] -> 4-hydroxy-atorvastatin-acid / para-hydroxy-atorvastatin acid [extracellular]
   Evidence: PMID 14531725, 9804052, 12036392, 18720283 Closed in the default model.

134. conversion of 4-hydroxy-atorvastatin-lactone to its acid form in hepatocytes
   ATP + 4-hydroxy-atorvastatin-acid / para-hydroxy-atorvastatin acid -> AMP + PPi + 4-hydroxy-atorvastatin-lactone / para-hydroxy-atorvastatin lactone  (cytosol)
   Evidence: PMID 11038166, 14531725, 11950779 Closed in the default model.

135. efflux of 4-hydroxy-atorvastatin-lactone into bile
   ATP [cytosol] + H2O [cytosol] + 4-hydroxy-atorvastatin-lactone / para-hydroxy-atorvastatin lactone [cytosol] -> ADP [cytosol] + H+ [cytosol] + Pi [cytosol] + 4-hydroxy-atorvastatin-lactone / para-hydroxy-atorvastatin lactone [extracellular]
   Genes: ABCC2 or ABCB1
   Evidence: PMID 17470524, 16258024 Closed in the default model.

136. efflux of 4-hydroxy-atorvastatin-lactone into portal blood
   4-hydroxy-atorvastatin-lactone / para-hydroxy-atorvastatin lactone [cytosol] -> 4-hydroxy-atorvastatin-lactone / para-hydroxy-atorvastatin lactone [extracellular]
   Evidence: PMID 14531725, 9804052, 12036392, 18720283 Closed in the default model.

137. 4HATVLACitr
   4-hydroxy-atorvastatin-lactone / para-hydroxy-atorvastatin lactone [endoplasmic reticulum] <-> 4-hydroxy-atorvastatin-lactone / para-hydroxy-atorvastatin lactone [cytosol]

138. exit of rosuvastatin into hepatic vein
   rosuvastatin [cytosol] -> rosuvastatin [extracellular]
   Evidence: PMID 11256847, 14693307 Closed in the default model.

139. RSVitr
   rosuvastatin [cytosol] -> rosuvastatin [endoplasmic reticulum] Closed in the default model.

140. demethylation of rosuvastatin in hepatocytes, EC 1.14.13.-
   H+ + NADPH + O2 + 2 SAH + rosuvastatin -> H2O2 + NADP+ + 2 SAM + N-desmethyl-rosuvastatin  (endoplasmic reticulum)
   Genes: CYP2C9 or CYP2C19
   Evidence: PMID 14693307, 11256847, 22108655 Closed in the default model.

141. glucuronidation of rosuvastatin in hepatocytes
   2 UDP-glucuronate + rosuvastatin -> 2 UDP + rosuvastatin-glucuronide  (endoplasmic reticulum)
   Evidence: PMID 14693307, 11256847, 22108655 Closed in the default model.